MetaCyc:serotonin and melatonin biosynthesis II in an organism or community that the file does not name
Subsystem of Model Exported from COBRA Toolbox (emilpaulitz/PCM), a genome-scale metabolic model of an organism or community that the file does not name. It holds 8 reactions and 2 genes.

- L-Tryptophan [chloroplast] -> L-Tryptophan [cytosol] + Melatonin biosynthesis ex-/import constraint [chloroplast]. transport of tryptophan, no gene assigned.
- 5-Methoxytryptamine [cytosol] + Melatonin biosynthesis ex-/import constraint [chloroplast] -> 5-Methoxytryptamine [chloroplast]. transport of 5-methoxytryptamine, no gene assigned.
- [FA0705] CoA 2:0 [Acetyl coenzyme A] + 5-Methoxytryptamine + 0.607485 prot_Q7X9V3 -> Melatonin + CoA in the chloroplast. SNAT reaction producing melatonin, encoded by At1g32070.
- Melatonin [chloroplast] -> Melatonin [cytosol] + Melatonin precursor export pseudo metabolite [chloroplast]. transport of melatonin, no gene assigned.
- Serotonin [cytosol] + Melatonin biosynthesis ex-/import constraint [chloroplast] -> Serotonin [chloroplast]. transport of serotonin, no gene assigned.
- [FA0705] CoA 2:0 [Acetyl coenzyme A] + Serotonin + 0.234352 prot_Q9C666 -> N-Acetylserotonin + CoA in the chloroplast. acetyl-CoA:aralkylamine N-acetyltransferase (EC 2.3.1.87), encoded by At1g26220. Imported from aragem model, gpr from Uniprot
- N-Acetylserotonin [chloroplast] -> N-Acetylserotonin [cytosol] + Melatonin precursor export pseudo metabolite [chloroplast]. transport of N-Acetylserotonin, no gene assigned.
- [FA0705] CoA 2:0 [Acetyl coenzyme A] + Serotonin + 0.307261 prot_Q7X9V3 -> N-Acetylserotonin + CoA in the chloroplast. acetyl-CoA:aralkylamine N-acetyltransferase (EC 2.3.1.87), encoded by At1g32070. Imported from aragem model, gpr from Uniprot

Genes: At1g26220, At1g32070